1299998.0 (lanl/friendlyNets): molybdenum cofactor biosynthesis
Organism: Tractidigestivibacter scatoligenes
4 reactions and 5 genes.
The model file names no subsystems; reactions are grouped by the subsystem or pathway that their identifiers have in BiGG, VMH, KEGG or MetaCyc, so a group may be only a fragment of its pathway.

reaction | equation | compartment | EC | gene rule | PMID
rxn05619_c0: ATP phosphohydrolase (molybdate-importing) | Molybdate [extracellular space] + H2O [cytosol] + ATP [cytosol] => Molybdate [cytosol] + ADP [cytosol] + Phosphate [cytosol] + H+ [cytosol] | several | 3.6.3.29, 3.A.1.8.- | WP_059053039.1 or WP_059055029.1 | -
rxn16583_c0: adenylyl-molybdopterin:molybdate molybdate transferase (AMP-forming) | 5'-O-{[({[(5aR,8R,9aR)-2-amino-4-oxo-6-sulfanyl-7-sulfido-3,5,5a,8,9a,10-hexahydro-4H-pyrano[3,2-g]pteridin-8-yl]methoxy}phosphinato)oxy]phosphinato}adenosine + H+ + Molybdate => Mo-molybdopterin + H2O + AMP | cytosol | 2.10.1.1 | WP_059053045.1 | -
rxn45425_c0 | A(H2) + S-Adenosyl-L-methionine + GTP <=> 5'-Deoxyadenosine + an oxidized electron carrier + (8S)-3',8-cyclo-7,8-dihydroguanosine 5'-triphosphate + L-Methionine + H+ | cytosol | 4.1.99.22 | WP_059053041.1 | -
rxn16574_c0: ATP:molybdopterin adenylyltransferase | Molybdopterin + ATP <=> PPi + 5'-O-{[({[(5aR,8R,9aR)-2-amino-4-oxo-6-sulfanyl-7-sulfido-3,5,5a,8,9a,10-hexahydro-4H-pyrano[3,2-g]pteridin-8-yl]methoxy}phosphinato)oxy]phosphinato}adenosine | cytosol | 2.7.7.75 | WP_059053047.1 | -

Genes: WP_059053039.1, WP_059055029.1, WP_059053041.1, WP_059053045.1, WP_059053047.1